One subsystem of scoGEM_before_transporter_addition (Sco-GEM), a genome-scale metabolic model of Streptomyces coelicolor A3(2): 3 reactions and 3 genes.
The model file names no subsystems; reactions are grouped by the subsystem or pathway that their identifiers have in BiGG, VMH, KEGG or MetaCyc, so a group may be only a fragment of its pathway.

1. 5-dehydro-4-deoxyglucarate dehydratase, EC 4.2.1.41
   5-Dehydro-4-deoxy-D-glucarate + H+ → 2,5-Dioxopentanoate + CO2 + H2O  (cytoplasm)
   Genes: SCO1895 or SCO2543

2. formamidase, EC 3.5.1.49
   Formamide + H2O → Formate + Ammonium  (cytoplasm)

3. glucose 1-dehydrogenase, EC 1.1.1.47
   D-Glucose + NAD+ → D-Glucono-1,5-lactone + H+ + NADH  (cytoplasm)
   Genes: SCO1335

Subsystem: Carbohydrates and related molecules